AGORA2 Escherichia coli C639 08: Sphingolipid metabolism
Organism: Escherichia coli C639 08
13 reactions and 7 genes.

reaction | equation | compartment | EC | gene rule | PMID
N-Acetyl-D-galactosaminyl-(N-acetylneuraminyl)-D-galactosyl-D-glucosylceramide Hydrolase | N-Acetyl-D-galactosaminyl-1,4-beta-N-acetylneuraminyl-2,3-alpha-D- galactosyl-1,4-beta-D-glucosylceramide + H2O <-> N-acetylneuraminate + GA2 | cytosol | - | WP_000871485.1 | -
(N-Acetylneuraminyl)-D-galactosyl-D-glucosylceramide hydrolase | beta-D-Galactosyl-1,4-beta-D-glucosylceramide + N-acetylneuraminate <-> alpha-N-acetylneuraminosyl-(2->3)-beta-D-galactosyl-(1->4)-beta-D-glucosylceramide(1-) + H2O | cytosol | - | WP_000871485.1 | -
beta-D-Galactosyl-1,4-beta-D-glucosylceramide galactohydrolase | beta-D-Galactosyl-1,4-beta-D-glucosylceramide + H2O <-> D-Galactose + D-glucosyl-N-acylsphingosine | cytosol | - | ECC63908_RS10070 | -
beta-D-Galactosyl-1,4-beta-D-glucosylceramide galactohydrolase | beta-D-Galactosyl-1,4-beta-D-glucosylceramide + H2O <-> beta D-Galactose + D-glucosyl-N-acylsphingosine | cytosol | - | ECC63908_RS10070 | -
Phosphatidate Phosphatase | ceramide 1-phosphate(2-) + H2O -> N-acylsphingosine + phosphate | cytosol | 3.1.3.4 | WP_001298457.1 | -
Sphingomyelin Synthase (Homo Sapiens) | N-acylsphingosine + Phosphatidylcholine -> diglyceride + sphingomyelin betaine | cytosol | - | WP_000461633.1 | -
Sphingomyelin Phosphodiesterase | H2O + sphingomyelin betaine -> choline phosphate(1-) + N-acylsphingosine + H+ | cytosol | 3.1.4.12 | ECC63908_RS14615 | -
S-Adenosyl-L-Methionine:Phosphodimethylethanolamine N-Methyltransferase | Phosphodimethylethanolamine + S-Adenosyl-L-methionine <-> S-Adenosyl-L-homocysteine + choline phosphate(1-) | cytosol | 2.1.1.103 | WP_024214780.1 | -
S-Adenosyl-L-Methionine:Methylethanolamine Phosphate N-Methyltransferase | N-methylethanolaminium phosphate(1-) + S-Adenosyl-L-methionine <-> Phosphodimethylethanolamine + S-Adenosyl-L-homocysteine + 2 H+ | cytosol | 2.1.1.103 | WP_024214780.1 | -
Phosphatidate Phosphatase | H2O + sphingosine 1-phosphate(1-) -> phosphate + sphingosine(1+) | cytosol | 3.1.3.4 | WP_001298457.1 | -
Sialidase, Cytosol (Neu2) | N-acetylneuraminosyl-D-galactosyl-N-acetyl-D-galactosaminyl-(N-acetylneuraminosyl)-D-galactosyl-D-glucosylceramide dianion + H2O -> N-acetylneuraminate + ganglioside GM1 | cytosol | - | WP_000871485.1 | -
Serine C-Palmitoyltransferase | H+ + Palmitoyl-CoA (n-C16:0CoA) + L-serine -> (2S)-1-hydroxy-3-oxooctadecan-2-aminium + CO2 + CoA | cytosol | 2.3.1.50 | WP_000184859.1 | -
3-Sn-Phosphatidate Phosphohydrolase Sphingolipid Metabolism | H2O + (2S,3R)-2-azaniumyl-3-hydroxyoctadecyl phosphate -> phosphate + sphinganine(1+) | cytosol | 3.1.3.4 | WP_001298457.1 | -

Genes: WP_000871485.1, ECC63908_RS10070, WP_001298457.1, ECC63908_RS14615, WP_000184859.1, WP_000461633.1, WP_024214780.1